Pantothenate and CoA biosynthesis in Sodalis glossinidius (strain morsitans)
Subsystem of Path2Models BMID000000141253, a genome-scale metabolic model of Sodalis glossinidius (strain morsitans). It holds 20 reactions and 17 genes.
The model assigns no subsystems; reactions are grouped by the KEGG pathway of their KEGG reaction, so a group may be only a fragment of its pathway. Arrows are two-way because the pipeline did not curate directions.

reaction | equation | compartment | EC | gene rule | PMID
pyruvate:pyruvate acetaldehydetransferase (decarboxylating) | H(+) + 2 pyruvate <=> CO(2) + 2-acetyllactate | intracellular | 2.2.1.6, 4.1.3.18 | SG2396 or SG2397 | -
2,3-Dihydroxy-3-methylbutanoate:NADP+ oxidoreductase (isomerizing) | H(+) + 2-acetyllactate + NADPH <=> NADP(+) + 2,3-dihydroxy-3-methylbutanoate | intracellular | 1.1.1.86 | SG2391 | -
2,3-Dihydroxy-3-methylbutanoate hydro-lyase | 2,3-dihydroxy-3-methylbutanoate <=> H2O + 3-methyl-2-oxobutanoate | intracellular | 4.2.1.9 | SG2394 | -
L-Valine:2-oxoglutarate aminotransferase | 3-methyl-2-oxobutanoate + L-glutamate <=> L-valine zwitterion + 2-oxoglutarate | intracellular | 2.6.1.42, 2.6.1.6 | SG2395 or SG0009 or SG1602 | -
5,10-Methylenetetrahydrofolate:3-methyl-2-oxobutanoate hydroxymethyltransferase | (6R)-5,10-methylenetetrahydrofolate + H2O + 3-methyl-2-oxobutanoate <=> (6S)-5,6,7,8-tetrahydrofolate + 2-dehydropantoate | intracellular | 2.1.2.11 | SG0488 | -
(R)-Pantoate:NADP+ 2-oxidoreductase | H(+) + NADPH + 2-dehydropantoate <=> NADP(+) + (R)-pantoate | intracellular | 1.1.1.169 | SG0661 | -
(R)-Pantoate:beta-alanine ligase (AMP-forming) | H(+) + diphosphate(3-) + AMP + (R)-pantothenate <=> beta-alanine zwitterion + ATP + (R)-pantoate | intracellular | 6.3.2.1 | SG0487 | -
L-aspartate 1-carboxy-lyase (beta-alanine-forming) | H(+) + L-aspartate(1-) <=> CO(2) + beta-alanine zwitterion | intracellular | 4.1.1.11, 4.1.1.15 | SG0486 | -
Pantothenate amidohydrolase | H2O + (R)-pantothenate <=> beta-alanine zwitterion + (R)-pantoate | intracellular | 3.5.1.22 | SG0487 | -
N-[(R)-4'-Phosphopantothenoyl]-L-cysteine carboxy-lyase | H(+) + N-[(R)-4-phosphonatopantothenoyl]-L-cysteinate <=> CO(2) + D-pantetheine 4'-phosphate | intracellular | 4.1.1.36 | SG2209 | -
[Acyl-carrier-protein] 4'-pantetheine-phosphohydrolase | H2O + holo-[acyl-carrier protein] <=> apo-[acyl-carrier protein] + D-pantetheine 4'-phosphate | intracellular | 3.1.4.14 | SG0644 | -
CoA:apo-[acyl-carrier-protein] pantetheinephosphotransferase | CoA + apo-[acyl-carrier protein] <=> adenosine 3',5'-bisphosphate + holo-[acyl-carrier protein] | intracellular | 2.7.8.-, 2.7.8.7 | SG1783 | -
ATP:pantothenate 4'-phosphotransferase | H(+) + D-pantetheine 4'-phosphate + ADP <=> pantetheine + ATP | intracellular | 2.7.1.33, 2.7.1.34 | SG0126 | -
ATP:pantetheine-4'-phosphate adenylyltransferase | H(+) + ATP + D-pantetheine 4'-phosphate <=> diphosphate(3-) + 3'-dephospho-CoA(2-) | intracellular | 2.7.7.3 | SG2205 | -
ATP:dephospho-CoA 3'-phosphotransferase | H(+) + CoA + ADP <=> ATP + 3'-dephospho-CoA(2-) | intracellular | 2.7.1.24 | SG0461 | -
Dephospho-CoA nucleotidohydrolase | H2O + 3'-dephospho-CoA(2-) <=> 2 H(+) + AMP + D-pantetheine 4'-phosphate | intracellular | 3.6.1.9 | SG2205 | -
(R)-4'-Phosphopantothenate:L-cysteine ligase | H(+) + diphosphate(3-) + AMP + N-[(R)-4-phosphonatopantothenoyl]-L-cysteinate <=> ATP + (R)-4'-phosphopantothenate + L-cysteine zwitterion | intracellular | 6.3.2.5 | SG2209 | -
(R)-4'-Phosphopantothenate:L-cysteine ligase | (R)-4'-phosphopantothenate + L-cysteine zwitterion + CTP(3-) <=> H(+) + diphosphate(3-) + CMP + N-[(R)-4-phosphonatopantothenoyl]-L-cysteinate | intracellular | 6.3.2.5 | SG2209 | -
ATP:pantothenate 4'-phosphotransferase | H(+) + N-[(R)-4-phosphonatopantothenoyl]-L-cysteinate + ADP <=> ATP + N-[(R)-pantothenoyl]-L-cysteinate | intracellular | 2.7.1.33 | SG0126 | -
ATP:pantothenate 4'-phosphotransferase | H(+) + (R)-4'-phosphopantothenate + ADP <=> ATP + (R)-pantothenate | intracellular | 2.7.1.33 | SG0126 | -

Genes: SG2395, SG0009, SG1602, SG2394, SG2396, SG2397, SG0487, SG0486, SG0461, SG1783, SG0644, SG0126, SG2209, SG0661, SG0488, SG2391, SG2205